# Cardiolipin Biosynthesis CL(16:1(9Z)/16:1(9Z)/18:1(9Z)/18:2(9Z,12Z)) (SMP0093018, PW094039)

Organism: Rattus norvegicus
Category: Metabolite Pathway / Metabolic

## Summary
Cardiolipin (CL) is an important component of the inner mitochondrial membrane where it constitutes about 20% of the total lipid composition. It is essential for the optimal function of numerous enzymes that are involved in mitochondrial energy metabolism (Wikipedia). Cardiolipin biosynthesis occurs mainly in the mitochondria, but there also exists an alternative synthesis route for CDP-diacylglycerol that takes place in the endoplasmic reticulum. This second route may supplement this pathway. All membrane-localized enzymes are coloured dark green in the image. First, dihydroxyacetone phosphate (or glycerone phosphate) from glycolysis is used by the cytosolic enzyme glycerol-3-phosphate dehydrogenase [NAD(+)] to synthesize sn-glycerol 3-phosphate. Second, the mitochondrial outer membrane enzyme glycerol-3-phosphate acyltransferase esterifies an acyl-group to the sn-1 position of sn-glycerol 3-phosphate to form 1-acyl-sn-glycerol 3-phosphate (lysophosphatidic acid or LPA). Third, the enzyme 1-acyl-sn-glycerol-3-phosphate acyltransferase converts LPA into phosphatidic acid (PA or 1,2-diacyl-sn-glycerol 3-phosphate) by esterifying an acyl-group to the sn-2 position of the glycerol backbone. PA is then transferred to the inner mitochondrial membrane to continue cardiolipin synthesis. Fourth, magnesium-dependent phosphatidate cytidylyltransferase catalyzes the conversion of PA into CDP-diacylglycerol. Fifth, CDP-diacylglycerol--glycerol-3-phosphate 3-phosphatidyltransferase synthesizes phosphatidylglycerophosphate (PGP). Sixth, phosphatidylglycerophosphatase and protein-tyrosine phosphatase dephosphorylates PGP to form phosphatidylglycerol (PG). Last, cardiolipin synthase catalyzes the synthesis of cardiolipin by transferring a phosphatidyl group from a second CDP-diacylglycerol to PG. It requires a divalent metal cation cofactor.

## Proteins
Phosphatidate cytidylyltransferase (Cds2, G3V8W2); Phosphatidylglycerophosphatase and protein-tyrosine phosphatase 1 (Ptpmt1, G3V7B6); CDP-diacylglycerol--glycerol-3-phosphate 3-phosphatidyltransferase (Pgs1, D4A5W8); Cardiolipin synthase (CMP-forming) (Crls1, Q5U2V5); Glycerol-3-phosphate dehydrogenase [NAD(+)] (Gpd1l, D3ZAP9); Glycerol-3-phosphate acyltransferase 2, mitochondrial (Gpat2, D3ZI76); 1-acylglycerol-3-phosphate O-acyltransferase 1

## Metabolites
CDP-DG(16:1(9Z)/16:1(9Z)); CDP-DG(18:1(9Z)/18:2(9Z,12Z)); CL(16:1(9Z)/16:1(9Z)/18:1(9Z)/18:2(9Z,12Z)); Coenzyme A; Cytidine monophosphate; Cytidine triphosphate; Dihydroxyacetone phosphate; Glycerol 3-phosphate; Hydrogen Ion; LPA(16:1(9Z)/0:0); NAD; NADH; PA(16:1(9Z)/16:1(9Z)); PG(16:1(9Z)/16:1(9Z)); PGP(16:1(9Z)/16:1(9Z)); Palmitoleyl-CoA; Phosphate; Pyrophosphate; Water

## Reactions
1. NADH + Dihydroxyacetone phosphate + Hydrogen Ion => NAD + Glycerol 3-phosphate; catalyst: Glycerol-3-phosphate dehydrogenase [NAD(+)], cytoplasmic (Gpd1l)
2. Palmitoleyl-CoA + Glycerol 3-phosphate => Coenzyme A + LPA(16:1(9Z)/0:0); catalyst: Glycerol-3-phosphate acyltransferase 2, mitochondrial (Gpat2)
3. LPA(16:1(9Z)/0:0) + Palmitoleyl-CoA => Coenzyme A + PA(16:1(9Z)/16:1(9Z)); catalyst: 1-acylglycerol-3-phosphate O-acyltransferase 1
4. Transport: PA(16:1(9Z)/16:1(9Z)) [Mitochondrial Outer Membrane] => PA(16:1(9Z)/16:1(9Z)) [Mitochondrial Inner Membrane]
5. Cytidine triphosphate + PA(16:1(9Z)/16:1(9Z)) => CDP-DG(16:1(9Z)/16:1(9Z)) + Pyrophosphate; catalyst: Phosphatidate cytidylyltransferase (Cds2); EC 2.7.7.41
6. CDP-DG(16:1(9Z)/16:1(9Z)) + Glycerol 3-phosphate => Cytidine monophosphate + PGP(16:1(9Z)/16:1(9Z)); catalyst: CDP-diacylglycerol--glycerol-3-phosphate 3-phosphatidyltransferase (Pgs1); EC 2.7.8.5
7. PGP(16:1(9Z)/16:1(9Z)) + Water => PG(16:1(9Z)/16:1(9Z)) + Phosphate; catalyst: Phosphatidylglycerophosphatase and protein-tyrosine phosphatase 1 (Ptpmt1)
8. CDP-DG(18:1(9Z)/18:2(9Z,12Z)) + PG(16:1(9Z)/16:1(9Z)) => Cytidine monophosphate + CL(16:1(9Z)/16:1(9Z)/18:1(9Z)/18:2(9Z,12Z)); catalyst: Cardiolipin synthase (CMP-forming) (Crls1)

## Linked pathways
Glycolysis via Dihydroxyacetone phosphate

## References
PMID 15057822, PMID 22673903, PMID 15489334, PMID 15632090